Fluorobenzoate degradation in Shewanella oneidensis (strain MR-1)
Subsystem of Path2Models BMID000000140409, a genome-scale metabolic model of Shewanella oneidensis (strain MR-1). It holds 3 reactions and 2 genes.
The model assigns no subsystems; reactions are grouped by the KEGG pathway of their KEGG reaction, so a group may be only a fragment of its pathway. Arrows are two-way because the pipeline did not curate directions.

1. 4-fluoromuconolactone lactonohydrolase, EC 3.1.1.45
   H2O + 4-Fluoromuconolactone <-> 2 H(+) + maleylacetate + fluoride  (intracellular)
   Genes: SO_1006

2. 5-fluoromuconolactone lactonohydrolase, EC 3.1.1.45
   H2O + 5-Fluoromuconolactone <-> 2 H(+) + maleylacetate + fluoride  (intracellular)
   Genes: SO_1006

3. R08105, EC 1.3.1.-
   H(+) + NADH(2-) + 4-Fluorocatechol <-> 4-Fluorocyclohexadiene-cis,cis-1,2-diol + NAD(+)  (intracellular)
   Genes: SO_4520